A KEGG organism pathway
Organism: Salinibacterium sp. dk2585 (Prokaryotes > Bacteria > Actinomycetota > Salinibacterium)
Projected from a reference pathway through KEGG orthologs, so not all of it need apply to this organism.

## Reactions
  Hydrogen sulfide => L-Cysteine. O-Acetyl-L-serine + Hydrogen sulfide <=> L-Cysteine + Acetate (R00897, EC 2.5.1.47). Catalysed by cysteine synthase: cysK (FVA74_02000).

Name of this pathway: Sulfur cycle - Salinibacterium sp. dk2585
KEGG pathway sald01320
Class: Pathway map

## Modules complete in this genome
  Cysteine biosynthesis, serine => cysteine (M00021)
